One subsystem of Path2Models BMID000000140722, a genome-scale metabolic model of Megasphaera elsdenii DSM 20460: 1 reaction and 1 gene.
The model assigns no subsystems; reactions are grouped by the KEGG pathway of their KEGG reaction, so a group may be only a fragment of its pathway. Arrows are two-way because the pipeline did not curate directions.

reaction | equation | compartment | EC | gene rule | PMID
(1S,2R)-1-C-(indol-3-yl)glycerol 3-phosphate D-glyceraldehyde-3-phosphate-lyase | indole + D-glyceraldehyde 3-phosphate <-> (1S,2R)-1-C-(indol-3-yl)glycerol 3-phosphate(2-) | intracellular | 4.1.2.8, 4.2.1.20 | MELS_0251 | -

Subsystem: Benzoxazinoid biosynthesis